Glycerophospholipid metabolism in Kluyvera ascorbata ATCC 33433 (part 1 of 2)
Subsystem of AGORA 1.03 Kluyvera ascorbata ATCC 33433, a genome-scale metabolic model of Kluyvera ascorbata ATCC 33433. It holds 226 reactions and 31 genes.

1. 14-methyl-hexa-decanoyl-ACP[acyl-carrier-protein] transferase (AIHPDCOATA)
   14-methyl-hexa-decanoyl-ACP + CoA ⇌ acyl carrier protein + fa12coa,Anteiso-C17:0 CoA Anteisoheptadecanoyl-CoA  (cytosol)
   Genes: g.241367.CDS.2281

2. 2-methylbutanoyl-CoA[acyl-carrier-protein] transferase (2MBCOATA)
   2-methylbutanoyl-CoA(4-) + acyl carrier protein ⇌ 2-methylbutanoyl-ACP,2-methylbutyryl-ACP + CoA  (cytosol)
   Genes: g.241367.CDS.2281

3. 12-methyl-tetra-decanoyl-ACP[acyl-carrier-protein] transferase (AIPDCOATA)
   12-methyl-tetra-decanoyl-ACP + CoA ⇌ acyl carrier protein + fa4coa,Anteiso-C15:0 CoA Anteisopentadecanoyl-CoA  (cytosol)
   Genes: g.241367.CDS.2281

4. 2-methylpropionyl-CoA[acyl-carrier-protein] transferase (IBCOATA)
   acyl carrier protein + isobutyryl-CoA(4-) ⇌ 2-methylpropionyl-ACP,isobutyryl-ACP + CoA  (cytosol)
   Genes: g.241367.CDS.2281

5. 14-methyl-pentadecanoyl-ACP[acyl-carrier-protein] transferase (IHDCOATA)
   14-methyl-pentadecanoyl-ACP + CoA ⇌ acyl carrier protein + fa6coa,Iso-C16:0 CoA Isohexadecanoyl-CoA  (cytosol)
   Genes: g.241367.CDS.2281

6. 15-methyl-hexa-decanoyl-ACP[acyl-carrier-protein] transferase (IHPDCOATA)
   15-methyl-hexa-decanoyl-ACP + CoA ⇌ acyl carrier protein + fa11coa, Iso-C17:0 CoA Isoheptadecanoyl-CoA  (cytosol)
   Genes: g.241367.CDS.2281

7. 13-methyl-tetra-decanoyl-ACP[acyl-carrier-protein] transferase (IPDCOATA)
   13-methyl-tetra-decanoyl-ACP + CoA ⇌ acyl carrier protein + fa3coa,Iso-C15:0 CoA Isopentadecanoyl-CoA  (cytosol)
   Genes: g.241367.CDS.2281

8. 12-methyl-tridecanoyl-ACP[acyl-carrier-protein] transferase (ITDCOATA)
   12-methyl-tridecanoyl-ACP + CoA ⇌ acyl carrier protein + fa1coa,Iso-C14:0 CoA Isotetradecanoyl-CoA  (cytosol)
   Genes: g.241367.CDS.2281

9. 3-methylbutanoyl-CoA[acyl-carrier-protein] transferase (IVCOATA)
   acyl carrier protein + Isovaleryl-CoA ⇌ 3-methylbutanoyl-ACP,isovaleryl-ACP + CoA  (cytosol)
   Genes: g.241367.CDS.2281

10. hexadecanoyl-ACP[acyl-carrier-protein] transferase (PMTCOATA)
   CoA + Palmitoyl-ACP (n-C16:0ACP) ⇌ acyl carrier protein + Palmitoyl-CoA (n-C16:0CoA)  (cytosol)
   Genes: g.241367.CDS.2281

11. stearyl-ACP[acyl-carrier-protein] transferase (STCOATA)
   CoA + Octadecanoyl-ACP (n-C18:0ACP) ⇌ acyl carrier protein + Stearoyl-CoA (n-C18:0CoA)  (cytosol)
   Genes: g.241367.CDS.2281

12. tetradecanoyl-ACP[acyl-carrier-protein] transferase (TDCOATA)
   CoA + Myristoyl-ACP (n-C14:0ACP) ⇌ acyl carrier protein + Tetradecanoyl-CoA (n-C14:0CoA)  (cytosol)
   Genes: g.241367.CDS.2281

13. myristoyl-1-acylglycerol-3-phosphate O-acyltransferase (ACOAAGPAT140)
   1-tetradecanoyl-sn-glycerol 3-phosphate + Tetradecanoyl-CoA (n-C14:0CoA) → CoA + 1,2-ditetradecanoyl-sn-glycerol 3-phosphate  (cytosol)
   Genes: g.241367.CDS.672 or g.241367.CDS.4313

14. CDP-diacylglycerol synthetase (n-C14:0) (DASYN140), EC 2.7.7.41
   CTP + H+ + 1,2-ditetradecanoyl-sn-glycerol 3-phosphate → CDP-1,2-ditetradecanoylglycerol + Diphosphate  (cytosol)
   Genes: g.241367.CDS.833

15. Phosphatidylglycerol synthase (n-C14:0) (PGSA140)
   CDP-1,2-ditetradecanoylglycerol + Glycerol 3-phosphate → CMP + H+ + Phosphatidylglycerophosphate (ditetradecanoyl, n-C14:0)  (cytosol)
   Genes: g.241367.CDS.2039

16. phosphatidylglycerol phosphate phosphatase (n-C14:0) (PGPP140)
   H2O + Phosphatidylglycerophosphate (ditetradecanoyl, n-C14:0) → Phosphatidylglycerol (ditetradecanoyl, n-C14:0) + phosphate  (cytosol)
   Genes: g.241367.CDS.2402 or g.241367.CDS.3812

17. myristoyl-cardiolipin synthase (CLPNS140)
   2 Phosphatidylglycerol (ditetradecanoyl, n-C14:0) ⇌ cardiolipin (tetratetradecanoyl, n-C14:0) + Glycerol  (cytosol)
   Genes: g.241367.CDS.4476 or g.241367.CDS.3240 or g.241367.CDS.3924

18. palmitoyl-cardiolipin synthase (CLPNS160)
   2 Phosphatidylglycerol (dihexadecanoyl, n-C16:0) ⇌ cardiolipin (tetrahexadecanoyl, n-C16:0) + Glycerol  (cytosol)
   Genes: g.241367.CDS.3924 or g.241367.CDS.4476 or g.241367.CDS.3240

19. stearoyl-cardiolipin synthase (CLPNS180)
   2 Phosphatidylglycerol (dioctadecanoyl, n-C18:0) ⇌ cardiolipin (tetraoctadecanoyl, n-C18:0) + Glycerol  (cytosol)
   Genes: g.241367.CDS.4476 or g.241367.CDS.3240 or g.241367.CDS.3924

20. anteisopentadecanoyl-cardiolipin synthase (CLPNSAI15)
   2 Phosphatidylglycerol (12-methyl-tetradecanoyl, anteiso-C15) ⇌ cardiolipin (12-methyl-tetradecanoyl, anteiso-C15) + Glycerol  (cytosol)
   Genes: g.241367.CDS.4476 or g.241367.CDS.3240 or g.241367.CDS.3924

21. anteisoheptadecanoyl-cardiolipin synthase (CLPNSAI17)
   2 Phosphatidylglycerol (14-methyl-hexadecanoyl, anteiso-C17) ⇌ cardiolipin (14-methyl-hexadecanoyl, anteiso-C17) + Glycerol  (cytosol)
   Genes: g.241367.CDS.3924 or g.241367.CDS.4476 or g.241367.CDS.3240

22. isotetradecanoyl-cardiolipin synthase (CLPNSI14)
   2 Phosphatidylglycerol (12-methyltridecanoyl, iso-C14) ⇌ cardiolipin (12-methyl-tridecanoyl, iso-C14) + Glycerol  (cytosol)
   Genes: g.241367.CDS.3924 or g.241367.CDS.4476 or g.241367.CDS.3240

23. isopentadecanoyl-cardiolipin synthase (CLPNSI15)
   2 Phosphatidylglycerol (13-methyltetradecanoyl, iso-C15) ⇌ cardiolipin (13-methyl-tetradecanoyl, iso-C15) + Glycerol  (cytosol)
   Genes: g.241367.CDS.3240 or g.241367.CDS.4476 or g.241367.CDS.3924

24. isohexadecanoyl-cardiolipin synthase (CLPNSI16)
   2 Phosphatidylglycerol (14-methylpentadecanoyl, iso-C16) ⇌ cardiolipin (14-methyl-pentadecanoyl, iso-C16) + Glycerol  (cytosol)
   Genes: g.241367.CDS.4476 or g.241367.CDS.3240 or g.241367.CDS.3924

25. isoheptadecanoyl-cardiolipin synthase (CLPNSI17)
   2 Phosphatidylglycerol (15-methyl-hexadecanoyl, iso-C17) ⇌ cardiolipin (15-methyl-hexadecanoyl, iso-C17) + Glycerol  (cytosol)
   Genes: g.241367.CDS.3924 or g.241367.CDS.3240 or g.241367.CDS.4476

26. Glycerol dehydrogenase (GLYCDx), EC 1.1.1.6
   Glycerol + NAD+ → glycerone + H+ + NADH  (cytosol)
   Genes: g.241367.CDS.363 or g.241367.CDS.363

27. dihydroxyacetone kinase (DHAK), EC 2.7.1.29
   ATP + glycerone → ADP + Dihydroxyacetone phosphate + H+  (cytosol)
   Genes: g.241367.CDS.1985 or g.241367.CDS.3846

28. Alkaline Phosphatase (ALKP), EC 3.1.3, 3.1.3.1, 3.1.3.2
   Dihydroxyacetone phosphate + H2O → glycerone + phosphate  (cytosol)
   Genes: g.241367.CDS.3883 or g.241367.CDS.4449

29. Glycerol-3-Phosphate Dehydrogenase (NAD) (G3PD1), EC 1.1.1.8, 1.1.1.94
   Glycerol 3-phosphate + NAD+ ⇌ Dihydroxyacetone phosphate + H+ + NADH  (cytosol)
   Genes: g.241367.CDS.2738 or g.241367.CDS.2738

30. glycerol-3-phosphate dehydrogenase (NADP) (G3PD2), EC 1.1.1.94
   Glycerol 3-phosphate + NADP+ ⇌ Dihydroxyacetone phosphate + H+ + NADPH  (cytosol)
   Genes: g.241367.CDS.2738 or g.241367.CDS.2738

31. Glycerol Kinase (GLYK), EC 2.7.1.30
   ATP + Glycerol → ADP + Glycerol 3-phosphate + H+  (cytosol)
   Genes: g.241367.CDS.3943

32. glycerol-3-phosphate acyltransferase (C12:0) (G3PAT120), EC 2.3.1.15
   Dodecanoyl-ACP (n-C12:0ACP) + Glycerol 3-phosphate → 1-acyl-sn-glycerol 3-phosphate(2-) + acyl carrier protein  (cytosol)
   Genes: g.241367.CDS.4255 or (g.241367.CDS.2964 and g.241367.CDS.1106)

33. 1-tetradecanoyl-sn-glycerol 3-phosphate O-acyltransferase (n-C12:0) (AGPAT120), EC 2.3.1.51
   1-acyl-sn-glycerol 3-phosphate(2-) + Dodecanoyl-ACP (n-C12:0ACP) → acyl carrier protein + 1,2-didodecanoyl-sn-glycerol 3-phosphate  (cytosol)
   Genes: g.241367.CDS.672 or g.241367.CDS.4313

34. CDP-diacylglycerol synthetase (n-C12:0) (DASYN120), EC 2.7.7.41
   CTP + H+ + 1,2-didodecanoyl-sn-glycerol 3-phosphate → CDP-1,2-didodecanoylglycerol + Diphosphate  (cytosol)
   Genes: g.241367.CDS.833

35. Phosphatidylglycerol synthase (n-C12:0) (PGSA120), EC 2.7.8.5
   CDP-1,2-didodecanoylglycerol + Glycerol 3-phosphate → CMP + H+ + Phosphatidylglycerophosphate (didodecanoyl, n-C12:0)  (cytosol)
   Genes: g.241367.CDS.2039

36. phosphatidylglycerol phosphate phosphatase (n-C14:0) (PGPP120), EC 3.1.3.27
   H2O + Phosphatidylglycerophosphate (didodecanoyl, n-C12:0) → Phosphatidylglycerol (didodecanoyl, n-C12:0) + phosphate  (cytosol)
   Genes: g.241367.CDS.2402 or g.241367.CDS.3812

37. Phospholipase A1 (phosphatidylglycerol, n-C12:0) (PLIPA1G120)
   H2O + Phosphatidylglycerol (didodecanoyl, n-C12:0) → 2-Acyl-sn-glycero-3-phosphoglycerol (n-C12:0) + laurate + H+  (cytosol)
   Genes: g.241367.CDS.2700

38. Lysophospholipase L2 (2-acylglycerophosphoglycerol, n-C12:0) (LPLIPAL2G120)
   2-Acyl-sn-glycero-3-phosphoglycerol (n-C12:0) + H2O → laurate + Glycerophosphoglycerol + H+  (cytosol)
   Genes: g.241367.CDS.4286 or g.241367.CDS.2294

39. Glycerophosphodiester phosphodiesterase (Glycerophosphoglycerol) (GPDDA4), EC 3.1.4.46
   Glycerophosphoglycerol + H2O → Glycerol 3-phosphate + Glycerol + H+  (cytosol)
   Genes: g.241367.CDS.808

40. glycerol-3-phosphate acyltransferase (C14:0) (G3PAT140), EC 2.3.1.15
   Glycerol 3-phosphate + Myristoyl-ACP (n-C14:0ACP) → 1-tetradecanoyl-sn-glycerol 3-phosphate + acyl carrier protein  (cytosol)
   Genes: g.241367.CDS.4255 or (g.241367.CDS.1106 and g.241367.CDS.2964)

41. 1-tetradecanoyl-sn-glycerol 3-phosphate O-acyltransferase (n-C14:0) (AGPAT140), EC 2.3.1.51
   1-tetradecanoyl-sn-glycerol 3-phosphate + Myristoyl-ACP (n-C14:0ACP) → acyl carrier protein + 1,2-ditetradecanoyl-sn-glycerol 3-phosphate  (cytosol)
   Genes: g.241367.CDS.672 or g.241367.CDS.4313

42. Phospholipase A1 (phosphatidate, n-C14:0) (PLIPA1A140)
   H2O + 1,2-ditetradecanoyl-sn-glycerol 3-phosphate → 2-tetradecanoyl-sn-glycerol 3-phosphate + tetradecanoate (n-C14:0)  (cytosol)
   Genes: g.241367.CDS.2700

43. Lysophospholipase L2 (2-acylglycerophosphotidate, n-C14:0) (LPLIPAL2A140), EC 3.1.1.5
   2-tetradecanoyl-sn-glycerol 3-phosphate + H2O → Glycerol 3-phosphate + 2 H+ + tetradecanoate (n-C14:0)  (cytosol)
   Genes: g.241367.CDS.4286 or g.241367.CDS.2294

44. glycerol-3-phosphate acyltransferase (C14:1) (G3PAT141), EC 2.3.1.15
   Glycerol 3-phosphate + cis-tetradec-7-enoyl-[acyl-carrier protein] (n-C14:1) → 1-tetradec-7-enoyl-sn-glycerol 3-phosphate + acyl carrier protein  (cytosol)
   Genes: g.241367.CDS.4255 or (g.241367.CDS.2964 and g.241367.CDS.1106)

45. 1-tetradec-7-enoyl-sn-glycerol 3-phosphate O-acyltransferase (n-C14:1) (AGPAT141), EC 2.3.1.51
   1-tetradec-7-enoyl-sn-glycerol 3-phosphate + cis-tetradec-7-enoyl-[acyl-carrier protein] (n-C14:1) → acyl carrier protein + 1,2-ditetradec-7-enoyl-sn-glycerol 3-phosphate  (cytosol)
   Genes: g.241367.CDS.672 or g.241367.CDS.4313

46. CDP-diacylglycerol synthetase (n-C14:1) (DASYN141), EC 2.7.7.41
   CTP + H+ + 1,2-ditetradec-7-enoyl-sn-glycerol 3-phosphate → CDP-1,2-ditetradec-7-enoylglycerol + Diphosphate  (cytosol)
   Genes: g.241367.CDS.833

47. Phosphatidylglycerol synthase (n-C14:1) (PGSA141)
   CDP-1,2-ditetradec-7-enoylglycerol + Glycerol 3-phosphate → CMP + H+ + Phosphatidylglycerophosphate (ditetradec-7-enoyl, n-C14:1)  (cytosol)
   Genes: g.241367.CDS.2039

48. phosphatidylglycerol phosphate phosphatase (n-C14:1) (PGPP141)
   H2O + Phosphatidylglycerophosphate (ditetradec-7-enoyl, n-C14:1) → Phosphatidylglycerol (ditetradec-7-enoyl, n-C14:1) + phosphate  (cytosol)
   Genes: g.241367.CDS.2402 or g.241367.CDS.3812

49. Phospholipase A1 (phosphatidylglycerol, n-C14:1) (PLIPA1G141)
   H2O + Phosphatidylglycerol (ditetradec-7-enoyl, n-C14:1) → 2-Acyl-sn-glycero-3-phosphoglycerol (n-C14:1) + H+ + tetradecenoate (n-C14:1)  (cytosol)
   Genes: g.241367.CDS.2700

50. Lysophospholipase L2 (2-acylglycerophosphoglycerol, n-C14:1) (LPLIPAL2G141)
   2-Acyl-sn-glycero-3-phosphoglycerol (n-C14:1) + H2O → Glycerophosphoglycerol + H+ + tetradecenoate (n-C14:1)  (cytosol)
   Genes: g.241367.CDS.4286 or g.241367.CDS.2294

51. Phospholipase A2 (phosphatidylglycerol, n-C14:1) (PLIPA2G141)
   H2O + Phosphatidylglycerol (ditetradec-7-enoyl, n-C14:1) → 1-Acyl-sn-glycero-3-phosphoglycerol (n-C14:1) + H+ + tetradecenoate (n-C14:1)  (cytosol)
   Genes: g.241367.CDS.2700

52. Lysophospholipase L1 (2-acylglycerophosphoglycerol, n-C14:1) (LPLIPAL1G141)
   1-Acyl-sn-glycero-3-phosphoglycerol (n-C14:1) + H2O → Glycerophosphoglycerol + H+ + tetradecenoate (n-C14:1)  (cytosol)
   Genes: g.241367.CDS.4286 or g.241367.CDS.2294

53. Phosphatidylserine syntase (n-C14:1) (PSSA141)
   CDP-1,2-ditetradec-7-enoylglycerol + L-serine → CMP + H+ + phosphatidylserine (ditetradec-7-enoyl, n-C14:1)  (cytosol)
   Genes: g.241367.CDS.1576

54. Phosphatidylserine decarboxylase (n-C14:1) (PSD141)
   H+ + phosphatidylserine (ditetradec-7-enoyl, n-C14:1) → CO2 + phosphatidylethanolamine (ditetradec-7-enoyl, n-C14:1)  (cytosol)
   Genes: g.241367.CDS.2098

55. Phospholipase A1 (phosphatidylethanolamine, n-C14:1) (PLIPA1E141)
   H2O + phosphatidylethanolamine (ditetradec-7-enoyl, n-C14:1) → 2-Acyl-sn-glycero-3-phosphoethanolamine (n-C14:1) + H+ + tetradecenoate (n-C14:1)  (cytosol)
   Genes: g.241367.CDS.2700

56. Lysophospholipase L2 (2-acylglycerophosphoethanolamine, n-C14:1) (LPLIPAL2E141)
   2-Acyl-sn-glycero-3-phosphoethanolamine (n-C14:1) + H2O → sn-Glycero-3-phosphoethanolamine + H+ + tetradecenoate (n-C14:1)  (cytosol)
   Genes: g.241367.CDS.4286 or g.241367.CDS.2294

57. Glycerophosphodiester phosphodiesterase (Glycerophosphoethanolamine) (GPDDA2), EC 3.1.4.2, 3.1.4.46
   sn-Glycero-3-phosphoethanolamine + H2O → Ethanolamine + Glycerol 3-phosphate + H+  (cytosol)
   Genes: g.241367.CDS.808

58. glycerol-3-phosphate acyltransferase (C16:0) (G3PAT160), EC 2.3.1.15
   Glycerol 3-phosphate + Palmitoyl-ACP (n-C16:0ACP) → 1-hexadecanoyl-sn-glycerol 3-phosphate + acyl carrier protein  (cytosol)
   Genes: g.241367.CDS.4255 or (g.241367.CDS.2964 and g.241367.CDS.1106)

59. palmitoyl-1-acylglycerol-3-phosphate O-acyltransferase (ACOAAGPAT160)
   1-hexadecanoyl-sn-glycerol 3-phosphate + Palmitoyl-CoA (n-C16:0CoA) → CoA + 1,2-dihexadecanoyl-sn-glycerol 3-phosphate  (cytosol)
   Genes: g.241367.CDS.672 or g.241367.CDS.4313

60. CDP-diacylglycerol synthetase (n-C16:0) (DASYN160), EC 2.7.7.41
   CTP + H+ + 1,2-dihexadecanoyl-sn-glycerol 3-phosphate → CDP-1,2-dihexadecanoylglycerol + Diphosphate  (cytosol)
   Genes: g.241367.CDS.833

61. Phosphatidylglycerol synthase (n-C16:0) (PGSA160), EC 2.7.8.5
   CDP-1,2-dihexadecanoylglycerol + Glycerol 3-phosphate → CMP + H+ + Phosphatidylglycerophosphate (dihexadecanoyl, n-C16:0)  (cytosol)
   Genes: g.241367.CDS.2039

62. phosphatidylglycerol phosphate phosphatase (n-C16:0) (PGPP160), EC 3.1.3.27
   H2O + Phosphatidylglycerophosphate (dihexadecanoyl, n-C16:0) → Phosphatidylglycerol (dihexadecanoyl, n-C16:0) + phosphate  (cytosol)
   Genes: g.241367.CDS.2402 or g.241367.CDS.3812

63. Phospholipase A1 (phosphatidylglycerol, n-C16:0) (PLIPA1G160)
   H2O + Phosphatidylglycerol (dihexadecanoyl, n-C16:0) → 2-Acyl-sn-glycero-3-phosphoglycerol (n-C16:0) + H+ + Hexadecanoate (n-C16:0)  (cytosol)
   Genes: g.241367.CDS.2700

64. Lysophospholipase L2 (2-acylglycerophosphoglycerol, n-C16:0) (LPLIPAL2G160)
   2-Acyl-sn-glycero-3-phosphoglycerol (n-C16:0) + H2O → Glycerophosphoglycerol + H+ + Hexadecanoate (n-C16:0)  (cytosol)
   Genes: g.241367.CDS.4286 or g.241367.CDS.2294

65. Phospholipase A2 (phosphatidylglycerol, n-C16:0) (PLIPA2G160)
   H2O + Phosphatidylglycerol (dihexadecanoyl, n-C16:0) → 1-Acyl-sn-glycero-3-phosphoglycerol (n-C16:0) + H+ + Hexadecanoate (n-C16:0)  (cytosol)
   Genes: g.241367.CDS.2700

66. Lysophospholipase L1 (2-acylglycerophosphoglycerol, n-C16:0) (LPLIPAL1G160)
   1-Acyl-sn-glycero-3-phosphoglycerol (n-C16:0) + H2O → Glycerophosphoglycerol + H+ + Hexadecanoate (n-C16:0)  (cytosol)
   Genes: g.241367.CDS.4286 or g.241367.CDS.2294

67. Phosphatidylserine syntase (n-C16:0) (PSSA160), EC 2.7.8.8
   CDP-1,2-dihexadecanoylglycerol + L-serine → CMP + H+ + phosphatidylserine (dihexadecanoyl, n-C16:0)  (cytosol)
   Genes: g.241367.CDS.1576

68. Phosphatidylserine decarboxylase (n-C16:0) (PSD160), EC 4.1.1.65
   H+ + phosphatidylserine (dihexadecanoyl, n-C16:0) → CO2 + phosphatidylethanolamine (dihexadecanoyl, n-C16:0)  (cytosol)
   Genes: g.241367.CDS.2098

69. Phospholipase A1 (phosphatidylethanolamine, n-C16:0) (PLIPA1E160), EC 3.1.1.32
   H2O + phosphatidylethanolamine (dihexadecanoyl, n-C16:0) → 2-Acyl-sn-glycero-3-phosphoethanolamine (n-C16:0) + H+ + Hexadecanoate (n-C16:0)  (cytosol)
   Genes: g.241367.CDS.2700

70. Lysophospholipase L2 (2-acylglycerophosphoethanolamine, n-C16:0) (LPLIPAL2E160), EC 3.1.1.5
   2-Acyl-sn-glycero-3-phosphoethanolamine (n-C16:0) + H2O → sn-Glycero-3-phosphoethanolamine + H+ + Hexadecanoate (n-C16:0)  (cytosol)
   Genes: g.241367.CDS.4286 or g.241367.CDS.2294

71. Phospholipase A2 (phosphatidylethanolamine, n-C16:0) (PLIPA2E160)
   H2O + phosphatidylethanolamine (dihexadecanoyl, n-C16:0) → 1-Acyl-sn-glycero-3-phosphoethanolamine (n-C16:0) + H+ + Hexadecanoate (n-C16:0)  (cytosol)
   Genes: g.241367.CDS.2700

72. Lysophospholipase L1 (2-acylglycerophosphoethanolamine, n-C16:0) (LPLIPAL1E160)
   1-Acyl-sn-glycero-3-phosphoethanolamine (n-C16:0) + H2O → sn-Glycero-3-phosphoethanolamine + H+ + Hexadecanoate (n-C16:0)  (cytosol)
   Genes: g.241367.CDS.4286 or g.241367.CDS.2294

73. Phospholipase A1 (phosphatidate, n-C16:0) (PLIPA1A160)
   H2O + 1,2-dihexadecanoyl-sn-glycerol 3-phosphate → 2-hexadecanoyl-sn-glycerol 3-phosphate + Hexadecanoate (n-C16:0)  (cytosol)
   Genes: g.241367.CDS.2700

74. Lysophospholipase L2 (2-acylglycerophosphotidate, n-C16:0) (LPLIPAL2A160), EC 3.1.1.5
   2-hexadecanoyl-sn-glycerol 3-phosphate + H2O → Glycerol 3-phosphate + 2 H+ + Hexadecanoate (n-C16:0)  (cytosol)
   Genes: g.241367.CDS.4286 or g.241367.CDS.2294

75. glycerol-3-phosphate acyltransferase (C16:1) (G3PAT161), EC 2.3.1.15
   Glycerol 3-phosphate + cis-hexadec-9-enoyl-[acyl-carrier protein] (n-C16:1) → 1-hexadec-9-enoyl-sn-glycerol 3-phosphate + acyl carrier protein  (cytosol)
   Genes: g.241367.CDS.4255 or (g.241367.CDS.2964 and g.241367.CDS.1106)

76. 1-hexadec-7-enoyl-sn-glycerol 3-phosphate O-acyltransferase (n-C16:1) (AGPAT161), EC 2.3.1.51
   1-hexadec-9-enoyl-sn-glycerol 3-phosphate + cis-hexadec-9-enoyl-[acyl-carrier protein] (n-C16:1) → acyl carrier protein + 1,2-dihexadec-9-enoyl-sn-glycerol 3-phosphate  (cytosol)
   Genes: g.241367.CDS.672 or g.241367.CDS.4313

77. CDP-diacylglycerol synthetase (n-C16:1) (DASYN161), EC 2.7.7.41
   CTP + H+ + 1,2-dihexadec-9-enoyl-sn-glycerol 3-phosphate → CDP-1,2-dihexadec-9-enoylglycerol + Diphosphate  (cytosol)
   Genes: g.241367.CDS.833

78. Phosphatidylglycerol synthase (n-C16:1) (PGSA161), EC 2.7.8.5
   CDP-1,2-dihexadec-9-enoylglycerol + Glycerol 3-phosphate → CMP + H+ + Phosphatidylglycerophosphate (dihexadec-9-enoyl, n-C16:1)  (cytosol)
   Genes: g.241367.CDS.2039

79. phosphatidylglycerol phosphate phosphatase (n-C16:1) (PGPP161), EC 3.1.3.27
   H2O + Phosphatidylglycerophosphate (dihexadec-9-enoyl, n-C16:1) → Phosphatidylglycerol (dihexadec-9-enoyl, n-C16:1) + phosphate  (cytosol)
   Genes: g.241367.CDS.2402 or g.241367.CDS.3812

80. Phospholipase A1 (phosphatidylglycerol, n-C16:1) (PLIPA1G161)
   H2O + Phosphatidylglycerol (dihexadec-9-enoyl, n-C16:1) → 2-Acyl-sn-glycero-3-phosphoglycerol (n-C16:1) + H+ + Hexadecenoate (n-C16:1)  (cytosol)
   Genes: g.241367.CDS.2700

81. Lysophospholipase L2 (2-acylglycerophosphoglycerol, n-C16:1) (LPLIPAL2G161)
   2-Acyl-sn-glycero-3-phosphoglycerol (n-C16:1) + H2O → Glycerophosphoglycerol + H+ + Hexadecenoate (n-C16:1)  (cytosol)
   Genes: g.241367.CDS.4286 or g.241367.CDS.2294

82. Phospholipase A2 (phosphatidylglycerol, n-C16:1) (PLIPA2G161)
   H2O + Phosphatidylglycerol (dihexadec-9-enoyl, n-C16:1) → 1-Acyl-sn-glycero-3-phosphoglycerol (n-C16:1) + H+ + Hexadecenoate (n-C16:1)  (cytosol)
   Genes: g.241367.CDS.2700

83. Lysophospholipase L1 (2-acylglycerophosphoglycerol, n-C16:1) (LPLIPAL1G161)
   1-Acyl-sn-glycero-3-phosphoglycerol (n-C16:1) + H2O → Glycerophosphoglycerol + H+ + Hexadecenoate (n-C16:1)  (cytosol)
   Genes: g.241367.CDS.4286 or g.241367.CDS.2294

84. Phosphatidylserine syntase (n-C16:1) (PSSA161), EC 2.7.8.8
   CDP-1,2-dihexadec-9-enoylglycerol + L-serine → CMP + H+ + phosphatidylserine (dihexadec-9-enoyl, n-C16:1)  (cytosol)
   Genes: g.241367.CDS.1576

85. Phosphatidylserine decarboxylase (n-C16:1) (PSD161), EC 4.1.1.65
   H+ + phosphatidylserine (dihexadec-9-enoyl, n-C16:1) → CO2 + phosphatidylethanolamine (dihexadec-9enoyl, n-C16:1)  (cytosol)
   Genes: g.241367.CDS.2098

86. Phospholipase A1 (phosphatidylethanolamine, n-C16:1) (PLIPA1E161)
   H2O + phosphatidylethanolamine (dihexadec-9enoyl, n-C16:1) → 2-Acyl-sn-glycero-3-phosphoethanolamine (n-C16:1) + H+ + Hexadecenoate (n-C16:1)  (cytosol)
   Genes: g.241367.CDS.2700

87. Lysophospholipase L2 (2-acylglycerophosphoethanolamine, n-C16:1) (LPLIPAL2E161)
   2-Acyl-sn-glycero-3-phosphoethanolamine (n-C16:1) + H2O → sn-Glycero-3-phosphoethanolamine + H+ + Hexadecenoate (n-C16:1)  (cytosol)
   Genes: g.241367.CDS.4286 or g.241367.CDS.2294

88. Phospholipase A2 (phosphatidylethanolamine, n-C16:1) (PLIPA2E161)
   H2O + phosphatidylethanolamine (dihexadec-9enoyl, n-C16:1) → 1-Acyl-sn-glycero-3-phosphoethanolamine (n-C16:1) + H+ + Hexadecenoate (n-C16:1)  (cytosol)
   Genes: g.241367.CDS.2700

89. Lysophospholipase L1 (2-acylglycerophosphoethanolamine, n-C16:1) (LPLIPAL1E161)
   1-Acyl-sn-glycero-3-phosphoethanolamine (n-C16:1) + H2O → sn-Glycero-3-phosphoethanolamine + H+ + Hexadecenoate (n-C16:1)  (cytosol)
   Genes: g.241367.CDS.4286 or g.241367.CDS.2294

90. Phospholipase A1 (phosphatidate, n-C16:1) (PLIPA1A161)
   H2O + 1,2-dihexadec-9-enoyl-sn-glycerol 3-phosphate → 2-hexadec-9-enoyl-sn-glycerol 3-phosphate + Hexadecenoate (n-C16:1)  (cytosol)
   Genes: g.241367.CDS.2700

91. Lysophospholipase L2 (2-acylglycerophosphotidate, n-C16:1) (LPLIPAL2A161)
   2-hexadec-9-enoyl-sn-glycerol 3-phosphate + H2O → Glycerol 3-phosphate + 2 H+ + Hexadecenoate (n-C16:1)  (cytosol)
   Genes: g.241367.CDS.4286 or g.241367.CDS.2294

92. glycerol-3-phosphate acyltransferase (C18:0) (G3PAT180), EC 2.3.1.15
   Glycerol 3-phosphate + Octadecanoyl-ACP (n-C18:0ACP) → 1-octadecanoyl-sn-glycerol 3-phosphate + acyl carrier protein  (cytosol)
   Genes: g.241367.CDS.4255 or (g.241367.CDS.1106 and g.241367.CDS.2964)

93. stearoyl-1-acylglycerol-3-phosphate O-acyltransferase (ACOAAGPAT180)
   1-octadecanoyl-sn-glycerol 3-phosphate + Stearoyl-CoA (n-C18:0CoA) → CoA + 1,2-dioctadecanoyl-sn-glycerol 3-phosphate  (cytosol)
   Genes: g.241367.CDS.4313 or g.241367.CDS.672

94. CDP-diacylglycerol synthetase (n-C18:0) (DASYN180), EC 2.7.7.41
   CTP + H+ + 1,2-dioctadecanoyl-sn-glycerol 3-phosphate → CDP-1,2-dioctadecanoylglycerol + Diphosphate  (cytosol)
   Genes: g.241367.CDS.833

95. Phosphatidylglycerol synthase (n-C18:0) (PGSA180), EC 2.7.8.5
   CDP-1,2-dioctadecanoylglycerol + Glycerol 3-phosphate → CMP + H+ + Phosphatidylglycerophosphate (dioctadecanoyl, n-C18:0)  (cytosol)
   Genes: g.241367.CDS.2039

96. phosphatidylglycerol phosphate phosphatase (n-C18:0) (PGPP180), EC 3.1.3.27
   H2O + Phosphatidylglycerophosphate (dioctadecanoyl, n-C18:0) → Phosphatidylglycerol (dioctadecanoyl, n-C18:0) + phosphate  (cytosol)
   Genes: g.241367.CDS.2402 or g.241367.CDS.3812

97. Phospholipase A1 (phosphatidylglycerol, n-C18:0) (PLIPA1G180)
   H2O + Phosphatidylglycerol (dioctadecanoyl, n-C18:0) → 2-Acyl-sn-glycero-3-phosphoglycerol (n-C18:0) + H+ + octadecanoate (n-C18:0)  (cytosol)
   Genes: g.241367.CDS.2700

98. Lysophospholipase L2 (2-acylglycerophosphoglycerol, n-C18:0) (LPLIPAL2G180)
   2-Acyl-sn-glycero-3-phosphoglycerol (n-C18:0) + H2O → Glycerophosphoglycerol + H+ + octadecanoate (n-C18:0)  (cytosol)
   Genes: g.241367.CDS.4286 or g.241367.CDS.2294

99. Phospholipase A1 (phosphatidylethanolamine, n-C18:0), reversed (PLIPA1E180rev)
   2-Acyl-sn-glycero-3-phosphoethanolamine (n-C18:0) + H+ + octadecanoate (n-C18:0) → H2O + phosphatidylethanolamine (dioctadecanoyl, n-C18:0)  (cytosol)
   Genes: g.241367.CDS.2700

100. Phospholipase A2 (phosphatidylethanolamine, n-C18:0) (PLIPA2E180)
   H2O + phosphatidylethanolamine (dioctadecanoyl, n-C18:0) → 1-Acyl-sn-glycero-3-phosphoethanolamine (n-C18:0) + H+ + octadecanoate (n-C18:0)  (cytosol)
   Genes: g.241367.CDS.2700

101. Lysophospholipase L1 (2-acylglycerophosphoethanolamine, n-C18:0) (LPLIPAL1E180)
   1-Acyl-sn-glycero-3-phosphoethanolamine (n-C18:0) + H2O → sn-Glycero-3-phosphoethanolamine + H+ + octadecanoate (n-C18:0)  (cytosol)
   Genes: g.241367.CDS.4286 or g.241367.CDS.2294

102. Phospholipase A2 (phosphatidylglycerol, n-C18:0) (PLIPA2G180)
   H2O + Phosphatidylglycerol (dioctadecanoyl, n-C18:0) → 1-Acyl-sn-glycero-3-phosphoglycerol (n-C18:0) + H+ + octadecanoate (n-C18:0)  (cytosol)
   Genes: g.241367.CDS.2700

103. Lysophospholipase L1 (2-acylglycerophosphoglycerol, n-C18:0) (LPLIPAL1G180)
   1-Acyl-sn-glycero-3-phosphoglycerol (n-C18:0) + H2O → Glycerophosphoglycerol + H+ + octadecanoate (n-C18:0)  (cytosol)
   Genes: g.241367.CDS.4286 or g.241367.CDS.2294

104. Phosphatidylserine syntase (n-C18:0) (PSSA180), EC 2.7.8.8
   CDP-1,2-dioctadecanoylglycerol + L-serine → CMP + H+ + phosphatidylserine (dioctadecanoyl, n-C18:0)  (cytosol)
   Genes: g.241367.CDS.1576

105. Phosphatidylserine decarboxylase (n-C18:0) (PSD180), EC 4.1.1.65
   H+ + phosphatidylserine (dioctadecanoyl, n-C18:0) → CO2 + phosphatidylethanolamine (dioctadecanoyl, n-C18:0)  (cytosol)
   Genes: g.241367.CDS.2098

106. Phospholipase A1 (phosphatidate, n-C18:0) (PLIPA1A180)
   H2O + 1,2-dioctadecanoyl-sn-glycerol 3-phosphate → 2-octadecanoyl-sn-glycerol 3-phosphate + octadecanoate (n-C18:0)  (cytosol)
   Genes: g.241367.CDS.2700

107. Lysophospholipase L2 (2-acylglycerophosphotidate, n-C18:0) (LPLIPAL2A180), EC 3.1.1.5
   2-octadecanoyl-sn-glycerol 3-phosphate + H2O → Glycerol 3-phosphate + 2 H+ + octadecanoate (n-C18:0)  (cytosol)
   Genes: g.241367.CDS.4286 or g.241367.CDS.2294

108. glycerol-3-phosphate acyltransferase (C18:1) (G3PAT181), EC 2.3.1.15
   Glycerol 3-phosphate + cis-octadec-11-enoyl-[acyl-carrier protein] (n-C18:1) → 1-octadec-11-enoyl-sn-glycerol 3-phosphate + acyl carrier protein  (cytosol)
   Genes: g.241367.CDS.4255 or (g.241367.CDS.1106 and g.241367.CDS.2964)

109. 1-octadec-7-enoyl-sn-glycerol 3-phosphate O-acyltransferase (n-C18:1) (AGPAT181), EC 2.3.1.51
   1-octadec-11-enoyl-sn-glycerol 3-phosphate + cis-octadec-11-enoyl-[acyl-carrier protein] (n-C18:1) → acyl carrier protein + 1,2-dioctadec-11-enoyl-sn-glycerol 3-phosphate  (cytosol)
   Genes: g.241367.CDS.4313 or g.241367.CDS.672

110. CDP-diacylglycerol synthetase (n-C18:1) (DASYN181), EC 2.7.7.41
   CTP + H+ + 1,2-dioctadec-11-enoyl-sn-glycerol 3-phosphate → CDP-1,2-dioctadec-11-enoylglycerol + Diphosphate  (cytosol)
   Genes: g.241367.CDS.833

111. Phosphatidylglycerol synthase (n-C18:1) (PGSA181), EC 2.7.8.5
   CDP-1,2-dioctadec-11-enoylglycerol + Glycerol 3-phosphate → CMP + H+ + Phosphatidylglycerophosphate (dioctadec-11-enoyl, n-C18:1)  (cytosol)
   Genes: g.241367.CDS.2039

112. phosphatidylglycerol phosphate phosphatase (n-C18:1) (PGPP181), EC 3.1.3.27
   H2O + Phosphatidylglycerophosphate (dioctadec-11-enoyl, n-C18:1) → Phosphatidylglycerol (dioctadec-11-enoyl, n-C18:1) + phosphate  (cytosol)
   Genes: g.241367.CDS.2402 or g.241367.CDS.3812

113. Phospholipase A1 (phosphatidylglycerol, n-C18:1) (PLIPA1G181)
   H2O + Phosphatidylglycerol (dioctadec-11-enoyl, n-C18:1) → 2-Acyl-sn-glycero-3-phosphoglycerol (n-C18:1) + H+ + octadecenoate (n-C18:1)  (cytosol)
   Genes: g.241367.CDS.2700

114. Lysophospholipase L2 (2-acylglycerophosphoglycerol, n-C18:1) (LPLIPAL2G181)
   2-Acyl-sn-glycero-3-phosphoglycerol (n-C18:1) + H2O → Glycerophosphoglycerol + H+ + octadecenoate (n-C18:1)  (cytosol)
   Genes: g.241367.CDS.4286 or g.241367.CDS.2294

115. Phospholipase A2 (phosphatidylglycerol, n-C18:1) (PLIPA2G181)
   H2O + Phosphatidylglycerol (dioctadec-11-enoyl, n-C18:1) → 1-Acyl-sn-glycero-3-phosphoglycerol (n-C18:1) + H+ + octadecenoate (n-C18:1)  (cytosol)
   Genes: g.241367.CDS.2700

116. Lysophospholipase L1 (2-acylglycerophosphoglycerol, n-C18:1) (LPLIPAL1G181)
   1-Acyl-sn-glycero-3-phosphoglycerol (n-C18:1) + H2O → Glycerophosphoglycerol + H+ + octadecenoate (n-C18:1)  (cytosol)
   Genes: g.241367.CDS.4286 or g.241367.CDS.2294

117. Phosphatidylserine syntase (n-C18:1) (PSSA181), EC 2.7.8.8
   CDP-1,2-dioctadec-11-enoylglycerol + L-serine → CMP + H+ + phosphatidylserine (dioctadec-11-enoyl, n-C18:1)  (cytosol)
   Genes: g.241367.CDS.1576

118. Phosphatidylserine decarboxylase (n-C18:1) (PSD181), EC 4.1.1.65
   H+ + phosphatidylserine (dioctadec-11-enoyl, n-C18:1) → CO2 + phosphatidylethanolamine (dioctadec-11-enoyl, n-C18:1)  (cytosol)
   Genes: g.241367.CDS.2098